Styrene degradation - Beijerinckiaceae bacterium MG08
KEGG pathway bbai00643
Organism: Beijerinckiaceae bacterium MG08 (Prokaryotes > Bacteria > Alphaproteobacteria > unclassified Beijerinckiaceae)
Genes are placed on KEGG's reference pathway by orthology. The organism may not use every step.
Only part of this genome's gene assignments is listed here.
Class: Metabolism > Xenobiotics biodegradation and metabolism

[Reactions]
  Homogentisate => 4-Maleylacetoacetate. Homogentisate + Oxygen <=> 4-Maleylacetoacetate (R02519, EC 1.13.11.5). Catalysed by homogentisate 1,2-dioxygenase: CU048_02485.
  4-Maleylacetoacetate <=> 4-Fumarylacetoacetate (R03181, EC 5.2.1.2). Catalysed by maleylacetoacetate isomerase: maiA (CU048_02495).
  Acrylamide => Acrylic acid. Acrylic acid + Ammonia <=> Acrylamide + H2O (R05551, EC 3.5.1.4). Catalysed by amidase: CU048_14005.
  2-Phenylacetamide => Phenylacetic acid. 2-Phenylacetamide + H2O <=> Phenylacetic acid + Ammonia (R02540, EC 3.5.1.4). Catalysed by amidase: CU048_14005.
